A KEGG organism pathway
Organism: Aquimarina muelleri (Prokaryotes > Bacteria > Bacteroidota > Aquimarina)
Projected from a reference pathway through KEGG orthologs, so not all of it need apply to this organism.
Only part of this genome's gene assignments is listed here. (part 2 of 3)

## Reaction sequence 17 (genes listed for only part of it)
2) Iminoaspartate <=> Quinolinate. Quinolinate + 2 H2O + Orthophosphate <=> Iminoaspartate + Glycerone phosphate (R04292, EC 2.5.1.72). Catalysed by quinolinate synthase: nadA (ACSTS3_10295).
3) Quinolinate <=> Nicotinate D-ribonucleotide. Reaction R03348.
4) Nicotinate D-ribonucleotide <=> Deamino-NAD+. ATP + Nicotinate D-ribonucleotide <=> Diphosphate + Deamino-NAD+ (R03005, EC 2.7.7.18). Catalysed by nicotinate-nucleotide adenylyltransferase: nadD (ACSTS3_16780).
5) Deamino-NAD+ <=> NAD+. ATP + Deamino-NAD+ + Ammonia <=> AMP + Diphosphate + NAD+ (R00189, EC 6.3.1.5). Catalysed by NAD+ synthase: nadE (ACSTS3_13030).

## Reaction sequence 18 (genes listed for only part of it)
1) IMP <=> Xanthosine 5'-phosphate. Reaction R01130.
2) Xanthosine 5'-phosphate <=> GMP. ATP + Xanthosine 5'-phosphate + Ammonia <=> AMP + Diphosphate + GMP (R01230, EC 6.3.5.2). Catalysed by GMP synthase (glutamine-hydrolysing): guaA (ACSTS3_02435). Alternatively: ATP + Xanthosine 5'-phosphate + L-Glutamine + H2O <=> AMP + Diphosphate + GMP + L-Glutamate (R01231, EC 6.3.5.2). Catalysed by GMP synthase (glutamine-hydrolysing): guaA.
3) GMP <=> GDP. Reaction R00332.
4) GDP <=> GTP. ATP + GDP <=> ADP + GTP (R00330, EC 2.7.4.6). Catalysed by nucleoside-diphosphate kinase: ACSTS3_11055.

## Reaction sequence 19 (genes listed for only part of it)
1) UMP <=> UDP. ATP + UMP <=> ADP + UDP (R00158, EC 2.7.4.22). Catalysed by uridylate kinase: pyrH (ACSTS3_15240).
2) UDP <=> UTP. ATP + UDP <=> ADP + UTP (R00156, EC 2.7.4.6). Catalysed by nucleoside-diphosphate kinase: ACSTS3_11055.
3) UTP <=> CTP. Reaction R00571 or R00573.
4) CTP <=> CDP. ATP + CDP <=> ADP + CTP (R00570, EC 2.7.4.6). Catalysed by nucleoside-diphosphate kinase: ACSTS3_11055.

## Reaction sequence 20 (genes listed for only part of it)
1) L-Valine <=> 3-Methyl-2-oxobutanoic acid. Reaction R01214.
2) 3-Methyl-2-oxobutanoic acid <=> 2-Dehydropantoate. 5,10-Methylenetetrahydrofolate + 3-Methyl-2-oxobutanoic acid + H2O <=> Tetrahydrofolate + 2-Dehydropantoate (R01226, EC 2.1.2.11). Catalysed by 3-methyl-2-oxobutanoate hydroxymethyltransferase: panB (ACSTS3_04195).
3) 2-Dehydropantoate <=> (R)-Pantoate. Reaction R02472.
4) New starting compound: L-Aspartate <=> beta-Alanine. L-Aspartate <=> beta-Alanine + CO2 (R00489, EC 4.1.1.11). Catalysed by aspartate 1-decarboxylase: panD (ACSTS3_19015).
5) (R)-Pantoate + beta-Alanine <=> Pantothenate. ATP + (R)-Pantoate + beta-Alanine <=> AMP + Diphosphate + Pantothenate (R02473, EC 6.3.2.1). Catalysed by pantoate--beta-alanine ligase: panC (ACSTS3_19010).

## Reaction sequence 21 (genes listed for only part of it)
1) Pimeloyl-[acyl-carrier protein] <=> 8-Amino-7-oxononanoate. Reaction R10124.
2) New starting compound: Pimeloyl-CoA <=> 8-Amino-7-oxononanoate. Reaction R03210.
3) 8-Amino-7-oxononanoate <=> 7,8-Diaminononanoate. S-Adenosyl-L-methionine + 8-Amino-7-oxononanoate <=> S-Adenosyl-4-methylthio-2-oxobutanoate + 7,8-Diaminononanoate (R03231, EC 2.6.1.62). Catalysed by adenosylmethionine---8-amino-7-oxononanoate aminotransferase: bioA (ACSTS3_19090).
4) 7,8-Diaminononanoate <=> Dethiobiotin. ATP + 7,8-Diaminononanoate + CO2 <=> ADP + Orthophosphate + Dethiobiotin (R03182, EC 6.3.3.3). Catalysed by dethiobiotin synthetase: bioD (ACSTS3_19085).
5) Dethiobiotin <=> Biotin. Dethiobiotin + Sulfur donor + 2 S-Adenosyl-L-methionine + 2 e- + 2 H+ <=> Biotin + 2 L-Methionine + 2 5'-Deoxyadenosine (R01078, EC 2.8.1.6). Catalysed by biotin synthase: bioB (ACSTS3_19115).

## Reaction sequence 22
1) Phosphoenolpyruvate <=> Oxaloacetate. Orthophosphate + Oxaloacetate <=> H2O + Phosphoenolpyruvate + CO2 (R00345, EC 4.1.1.31). Catalysed by phosphoenolpyruvate carboxylase: ACSTS3_06730.
2) Oxaloacetate <=> L-Aspartate. L-Aspartate + 2-Oxoglutarate <=> Oxaloacetate + L-Glutamate (R00355, EC 2.6.1.1). Catalysed by aspartate aminotransferase: ACSTS3_12750.
3) L-Aspartate <=> Oxaloacetate. Reaction R00355 (ACSTS3_12750), as in step 2 of reaction sequence 22.
4) Oxaloacetate <=> Phosphoenolpyruvate. Reaction R00341 (pckA), as in step 1 of reaction sequence 6.

## Reaction sequence 23 (genes listed for only part of it)
1) Glycine + Lipoylprotein <=> [Protein]-S8-aminomethyldihydrolipoyllysine + CO2. Reaction R03425.
2) [Protein]-S8-aminomethyldihydrolipoyllysine + Tetrahydrofolate <=> Dihydrolipoylprotein + 5,10-Methylenetetrahydrofolate + Ammonia (R04125, EC 2.1.2.10). Catalysed by glycine cleavage system T protein (aminomethyltransferase): gcvT (ACSTS3_05815), gcvT (ACSTS3_14760).
3) Dihydrolipoylprotein <=> Lipoylprotein. Dihydrolipoylprotein + NAD+ <=> Lipoylprotein + NADH + H+ (R03815, EC 1.8.1.4). Catalysed by dihydrolipoyl dehydrogenase: lpdA.
4) From the substrate of step 2: Glycine + Tetrahydrofolate <=> Ammonia + 5,10-Methylenetetrahydrofolate. Glycine + Tetrahydrofolate + NAD+ <=> 5,10-Methylenetetrahydrofolate + Ammonia + CO2 + NADH + H+ (R01221, EC 1.4.1.27). Catalysed by dihydrolipoyl dehydrogenase: lpdA; glycine cleavage system T protein (aminomethyltransferase): gcvT; glycine cleavage system H protein: gcvH (ACSTS3_14765), gcvH (ACSTS3_14875).

## Reaction sequence 24 (genes listed for only part of it)
1) L-Ornithine <=> L-Glutamate 5-semialdehyde. L-Ornithine + 2-Oxoglutarate <=> L-Glutamate 5-semialdehyde + L-Glutamate (R00667, EC 2.6.1.13). Catalysed by ornithine--oxo-acid transaminase: rocD (ACSTS3_04445).
2) L-Glutamate 5-semialdehyde <=> (S)-1-Pyrroline-5-carboxylate. L-Glutamate 5-semialdehyde <=> (S)-1-Pyrroline-5-carboxylate + H2O (R03314). Non-enzymatic.
3) (S)-1-Pyrroline-5-carboxylate <=> L-Proline. L-Proline + NAD+ <=> (S)-1-Pyrroline-5-carboxylate + NADH + H+ (R01248, EC 1.5.1.2). Catalysed by pyrroline-5-carboxylate reductase: proC (ACSTS3_04015). Alternatively: L-Proline + NADP+ <=> (S)-1-Pyrroline-5-carboxylate + NADPH + H+ (R01251, EC 1.5.1.2). Catalysed by pyrroline-5-carboxylate reductase: proC.
4) L-Proline <=> (S)-1-Pyrroline-5-carboxylate. Reaction R01253.

## Reaction sequence 25 (genes listed for only part of it)
1) L-Methionine <=> S-Adenosyl-L-methionine. Orthophosphate + Diphosphate + S-Adenosyl-L-methionine <=> ATP + L-Methionine + H2O (R00177, EC 2.5.1.6). Catalysed by S-adenosylmethionine synthetase: metK (ACSTS3_13265).
2) S-Adenosyl-L-methionine <=> S-Adenosyl-L-homocysteine. Reaction R04858.
3) S-Adenosyl-L-homocysteine <=> L-Homocysteine. S-Adenosyl-L-homocysteine + H2O <=> Adenosine + L-Homocysteine (R00192, EC 3.13.2.1). Catalysed by adenosylhomocysteinase: ahcY (ACSTS3_19275).
4) L-Serine + L-Homocysteine <=> L-Cystathionine. Reaction R01290.

## Reaction sequence 26 (genes listed for only part of it)
1) GMP <=> Guanosine. GMP + H2O <=> Guanosine + Orthophosphate (R01227, EC 3.1.3.5). Catalysed by 5'/3'-nucleotidase: surE (ACSTS3_15460).
2) Guanosine <=> Guanine. Guanosine + Orthophosphate <=> Guanine + alpha-D-Ribose 1-phosphate (R02147, EC 2.4.2.1). Catalysed by purine-nucleoside phosphorylase: deoD (ACSTS3_19970).
3) Guanine <=> Xanthine. Reaction R01676.
4) Xanthine <=> Urate. Reaction R02103 or R02107.

## Further reactions
  trans-Hexadec-2-enoyl-CoA <=> (S)-3-Hydroxyhexadecanoyl-CoA. (S)-3-Hydroxyhexadecanoyl-CoA <=> trans-Hexadec-2-enoyl-CoA + H2O (R04738, EC 4.2.1.17). Catalysed by enoyl-CoA hydratase: ACSTS3_05660.
  trans-Tetradec-2-enoyl-CoA <=> (S)-3-Hydroxytetradecanoyl-CoA. (S)-3-Hydroxytetradecanoyl-CoA <=> trans-Tetradec-2-enoyl-CoA + H2O (R04740, EC 4.2.1.17). Catalysed by enoyl-CoA hydratase: ACSTS3_05660.
  2-trans-Dodecenoyl-CoA <=> (S)-3-Hydroxydodecanoyl-CoA. (S)-3-Hydroxydodecanoyl-CoA <=> 2-trans-Dodecenoyl-CoA + H2O (R04170, EC 4.2.1.17). Catalysed by enoyl-CoA hydratase: ACSTS3_05660.
  trans-Dec-2-enoyl-CoA <=> (S)-Hydroxydecanoyl-CoA. (S)-Hydroxydecanoyl-CoA <=> trans-Dec-2-enoyl-CoA + H2O (R04744, EC 4.2.1.17). Catalysed by enoyl-CoA hydratase: ACSTS3_05660.
  trans-Oct-2-enoyl-CoA <=> (S)-3-Hydroxyoctanoyl-CoA. (S)-3-Hydroxyoctanoyl-CoA <=> trans-Oct-2-enoyl-CoA + H2O (R04746, EC 4.2.1.17). Catalysed by enoyl-CoA hydratase: ACSTS3_05660.
  trans-Hex-2-enoyl-CoA <=> (S)-Hydroxyhexanoyl-CoA. (S)-Hydroxyhexanoyl-CoA <=> trans-Hex-2-enoyl-CoA + H2O (R04749, EC 4.2.1.17). Catalysed by enoyl-CoA hydratase: ACSTS3_05660.
  Crotonoyl-CoA <=> (S)-3-Hydroxybutanoyl-CoA. (S)-3-Hydroxybutanoyl-CoA <=> Crotonoyl-CoA + H2O (R03026, EC 4.2.1.17). Catalysed by enoyl-CoA hydratase: ACSTS3_05660.
  Acetyl-CoA <=> Malonyl-CoA. ATP + Acetyl-CoA + HCO3- <=> ADP + Orthophosphate + Malonyl-CoA (R00742, EC 6.4.1.2). Catalysed by acetyl-CoA carboxylase, biotin carboxylase subunit: accC (ACSTS3_18440); acetyl-CoA carboxylase carboxyl transferase subunit beta: accD (ACSTS3_12795); acetyl-CoA carboxylase biotin carboxyl carrier protein: accB (ACSTS3_18445).
  3-Hydroxypropionyl-CoA <=> Propenoyl-CoA. 3-Hydroxypropionyl-CoA <=> Propenoyl-CoA + H2O (R03045, EC 4.2.1.17). Catalysed by enoyl-CoA hydratase: ACSTS3_05660.
  Pyruvate <=> Oxaloacetate. ATP + Pyruvate + HCO3- <=> ADP + Orthophosphate + Oxaloacetate (R00344, EC 6.4.1.1). Catalysed by pyruvate carboxylase subunit A: accC (ACSTS3_07505).
  2-Oxoglutarate <=> L-Glutamate. L-Glutamate + NADP+ + H2O <=> 2-Oxoglutarate + Ammonia + NADPH + H+ (R00248, EC 1.4.1.4). Catalysed by glutamate dehydrogenase (NADP+): gdhA (ACSTS3_16635).
  D-Erythrose 4-phosphate + D-Fructose 6-phosphate <=> Sedoheptulose 7-phosphate + D-Glyceraldehyde 3-phosphate. Sedoheptulose 7-phosphate + D-Glyceraldehyde 3-phosphate <=> D-Erythrose 4-phosphate + D-Fructose 6-phosphate (R08575, EC 2.2.1.2). Catalysed by transaldolase: fsa (ACSTS3_08520).
  D-Ribose 5-phosphate <=> D-Ribulose 5-phosphate (R01056, EC 5.3.1.6). Catalysed by ribose 5-phosphate isomerase B: rpiB (ACSTS3_17800).
  7,8-Dihydroneopterin 3'-triphosphate <=> 7,8-Dihydroneopterin. 7,8-Dihydroneopterin 3'-triphosphate + 3 H2O <=> 7,8-Dihydroneopterin + 3 Orthophosphate (R04620, EC 3.1.3.1). Catalysed by alkaline phosphatase D: ACSTS3_11060.
  7,8-Dihydroneopterin <=> 6-(Hydroxymethyl)-7,8-dihydropterin. 7,8-Dihydroneopterin <=> Glycolaldehyde + 6-(Hydroxymethyl)-7,8-dihydropterin (R03504, EC 4.1.2.25). Catalysed by 7,8-dihydroneopterin aldolase/epimerase/oxygenase: folB (ACSTS3_17765).
  6-(Hydroxymethyl)-7,8-dihydropterin <=> Dihydropteroate. 6-(Hydroxymethyl)-7,8-dihydropterin + 4-Aminobenzoate <=> Dihydropteroate + H2O (R03066, EC 2.5.1.15). Catalysed by dihydropteroate synthase: folP (ACSTS3_01035).
  6-Hydroxymethyl-7,8-dihydropterin diphosphate <=> Dihydropteroate. 6-Hydroxymethyl-7,8-dihydropterin diphosphate + 4-Aminobenzoate <=> Diphosphate + Dihydropteroate (R03067, EC 2.5.1.15). Catalysed by dihydropteroate synthase: folP.
  Uroporphyrinogen III <=> Precorrin 2. 2 S-Adenosyl-L-methionine + Uroporphyrinogen III <=> 2 S-Adenosyl-L-homocysteine + Precorrin 2 (R03194, EC 2.1.1.107). Catalysed by uroporphyrin-III C-methyltransferase: cobA (ACSTS3_13205), cobA (ACSTS3_13500).
  Cobalt-sirohydrochlorin <=> Cobalt-factor III. Cobalt-sirohydrochlorin + S-Adenosyl-L-methionine <=> Cobalt-factor III + S-Adenosyl-L-homocysteine (R05808, EC 2.1.1.151). Catalysed by precorrin-2/cobalt-factor-2 C20-methyltransferase: cobI (ACSTS3_13920).
  Cobalt-dihydro-precorrin 6 <=> Cobalt-precorrin 7. Cobalt-dihydro-precorrin 6 + S-Adenosyl-L-methionine <=> Cobalt-precorrin 7 + S-Adenosyl-L-homocysteine + CO2 (R07774, EC 2.1.1.196). Catalysed by precorrin-6B C5,15-methyltransferase / cobalt-precorrin-6B C5,C15-methyltransferase: cbiE (ACSTS3_13895).
  Cobalt-precorrin 7 <=> Cobalt-precorrin 8. Cobalt-precorrin 7 + S-Adenosyl-L-methionine <=> Cobalt-precorrin 8 + S-Adenosyl-L-homocysteine (R07775, EC 2.1.1.289). Catalysed by precorrin-6B C5,15-methyltransferase / cobalt-precorrin-6B C5,C15-methyltransferase: cbiE.
  (R)-Mevalonate <=> (R)-5-Phosphomevalonate. ATP + (R)-Mevalonate <=> ADP + (R)-5-Phosphomevalonate (R02245, EC 2.7.1.36). Catalysed by mevalonate kinase: ACSTS3_20760.
  alpha-D-Glucose 6-phosphate <=> D-Fructose 6-phosphate (R13199, EC 5.3.1.9). Catalysed by glucose-6-phosphate isomerase: pgi (ACSTS3_18805).
  D-Fructose 6-phosphate <=> D-Fructose 1,6-bisphosphate. ATP + D-Fructose 6-phosphate <=> ADP + D-Fructose 1,6-bisphosphate (R00756, EC 2.7.1.11). Catalysed by 6-phosphofructokinase 1: pfkA (ACSTS3_03845), pfkA (ACSTS3_07800).
  Phosphoenolpyruvate <=> Pyruvate. ATP + Pyruvate <=> ADP + Phosphoenolpyruvate (R00200, EC 2.7.1.40). Catalysed by pyruvate kinase: pyk (ACSTS3_18165).
  Isochorismate <=> 2-Succinyl-5-enolpyruvyl-6-hydroxy-3-cyclohexene-1-carboxylate. Isochorismate + 2-Oxoglutarate <=> 2-Succinyl-5-enolpyruvyl-6-hydroxy-3-cyclohexene-1-carboxylate + CO2 (R08165, EC 2.2.1.9). Catalysed by 2-succinyl-5-enolpyruvyl-6-hydroxy-3-cyclohexene-1-carboxylate synthase: menD (ACSTS3_06700).
  L-2-Aminoadipate 6-semialdehyde <=> L-2-Aminoadipate (R13037). Catalysed by L-aminoadipate-semialdehyde dehydrogenase: amaB (ACSTS3_17260).
  Precorrin 2 <=> Precorrin 3A. S-Adenosyl-L-methionine + Precorrin 2 <=> S-Adenosyl-L-homocysteine + Precorrin 3A + H+ (R03948, EC 2.1.1.130). Catalysed by precorrin-2/cobalt-factor-2 C20-methyltransferase: cobI.
  Precorrin 6Y <=> Precorrin 8X. 2 S-Adenosyl-L-methionine + Precorrin 6Y <=> 2 S-Adenosyl-L-homocysteine + Precorrin 8X + CO2 (R05149, EC 2.1.1.132). Catalysed by precorrin-6B C5,15-methyltransferase / cobalt-precorrin-6B C5,C15-methyltransferase: cbiE.
  Glycine <=> L-Serine. 5,10-Methylenetetrahydrofolate + Glycine + H2O <=> Tetrahydrofolate + L-Serine (R00945, EC 2.1.2.1). Catalysed by glycine hydroxymethyltransferase: glyA (ACSTS3_03175), glyA (ACSTS3_14750).
  UDP-N-acetyl-alpha-D-glucosamine <=> UDP-3-O-(3-hydroxytetradecanoyl)-N-acetylglucosamine. (3R)-3-Hydroxytetradecanoyl-[acyl-carrier protein] + UDP-N-acetyl-alpha-D-glucosamine <=> Acyl-carrier protein + UDP-3-O-(3-hydroxytetradecanoyl)-N-acetylglucosamine (R04567, EC 2.3.1.129). Catalysed by UDP-N-acetylglucosamine acyltransferase: lpxA (ACSTS3_06555).
  UDP-2,3-bis(3-hydroxytetradecanoyl)glucosamine + Lipid X <=> Lipid A disaccharide. UDP-2,3-bis(3-hydroxytetradecanoyl)glucosamine + Lipid X <=> UDP + Lipid A disaccharide (R04606, EC 2.4.1.182). Catalysed by lipid-A-disaccharide synthase: lpxB (ACSTS3_15470).
  Lipid A disaccharide <=> 2,3,2'3'-Tetrakis(3-hydroxytetradecanoyl)-D-glucosaminyl-1,6-beta-D-glucosamine 1,4'-bisphosphate. ATP + Lipid A disaccharide <=> ADP + 2,3,2'3'-Tetrakis(3-hydroxytetradecanoyl)-D-glucosaminyl-1,6-beta-D-glucosamine 1,4'-bisphosphate (R04657, EC 2.7.1.130). Catalysed by tetraacyldisaccharide 4'-kinase: lpxK (ACSTS3_01515).
  alpha-D-Glucose 6-phosphate <=> beta-D-Glucose 6-phosphate (R02739, EC 5.3.1.9). Catalysed by glucose-6-phosphate isomerase: pgi.
  Malonyl-[acp] methyl ester <=> 3-Ketoglutaryl-[acp] methyl ester. Malonyl-[acp] methyl ester + Malonyl-[acyl-carrier protein] <=> 3-Ketoglutaryl-[acp] methyl ester + CO2 + Acyl-carrier protein (R10115, EC 2.3.1.41). Catalysed by 3-oxoacyl-[acyl-carrier-protein] synthase I: ACSTS3_15780, ACSTS3_15795, ACSTS3_15855.
  3-Ketoglutaryl-[acp] methyl ester <=> 3-Hydroxyglutaryl-[acp] methyl ester. 3-Ketoglutaryl-[acp] methyl ester + NADPH + H+ <=> 3-Hydroxyglutaryl-[acp] methyl ester + NADP+ (R10116, EC 1.1.1.100). Catalysed by 3-oxoacyl-[acyl-carrier protein] reductase: fabG.
  Glutaryl-[acp] methyl ester <=> 3-Ketopimeloyl-[acp] methyl ester. Glutaryl-[acp] methyl ester + Malonyl-[acyl-carrier protein] <=> 3-Ketopimeloyl-[acp] methyl ester + CO2 + Acyl-carrier protein (R10119, EC 2.3.1.41). Catalysed by 3-oxoacyl-[acyl-carrier-protein] synthase I: ACSTS3_15780, ACSTS3_15795, ACSTS3_15855.
  3-Ketopimeloyl-[acp] methyl ester <=> 3-Hydroxypimeloyl-[acp] methyl ester. 3-Ketopimeloyl-[acp] methyl ester + NADPH + H+ <=> 3-Hydroxypimeloyl-[acp] methyl ester + NADP+ (R10120, EC 1.1.1.100). Catalysed by 3-oxoacyl-[acyl-carrier protein] reductase: fabG.
  GTP <=> 2,5-Diamino-6-(5-phospho-D-ribosylamino)pyrimidin-4(3H)-one. GTP + 4 H2O <=> Formate + 2,5-Diamino-6-(5-phospho-D-ribosylamino)pyrimidin-4(3H)-one + 2 Orthophosphate (R00425, EC 3.5.4.25). Catalysed by 3,4-dihydroxy 2-butanone 4-phosphate synthase / GTP cyclohydrolase II: ribB (ACSTS3_09000).
  2,5-Diamino-6-(5-phospho-D-ribosylamino)pyrimidin-4(3H)-one <=> 5-Amino-6-(5'-phosphoribosylamino)uracil. 2,5-Diamino-6-(5-phospho-D-ribosylamino)pyrimidin-4(3H)-one + H2O <=> 5-Amino-6-(5'-phosphoribosylamino)uracil + Ammonia (R03459, EC 3.5.4.26). Catalysed by diaminohydroxyphosphoribosylaminopyrimidine deaminase / 5-amino-6-(5-phosphoribosylamino)uracil reductase: ribD (ACSTS3_02960).
  5-Amino-6-(5'-phosphoribosylamino)uracil <=> 5-Amino-6-(5'-phospho-D-ribitylamino)uracil. 5-Amino-6-(5'-phospho-D-ribitylamino)uracil + NADP+ <=> 5-Amino-6-(5'-phosphoribosylamino)uracil + NADPH + H+ (R03458, EC 1.1.1.193). Catalysed by diaminohydroxyphosphoribosylaminopyrimidine deaminase / 5-amino-6-(5-phosphoribosylamino)uracil reductase: ribD.
  D-Ribulose 5-phosphate <=> L-3,4-Dihydroxybutan-2-one 4-phosphate. D-Ribulose 5-phosphate <=> L-3,4-Dihydroxybutan-2-one 4-phosphate + Formate (R07281, EC 4.1.99.12). Catalysed by 3,4-dihydroxy 2-butanone 4-phosphate synthase / GTP cyclohydrolase II: ribB.
  5-Amino-6-(1-D-ribitylamino)uracil + L-3,4-Dihydroxybutan-2-one 4-phosphate <=> 6,7-Dimethyl-8-(D-ribityl)lumazine. 5-Amino-6-(1-D-ribitylamino)uracil + L-3,4-Dihydroxybutan-2-one 4-phosphate <=> 6,7-Dimethyl-8-(D-ribityl)lumazine + 2 H2O + Orthophosphate (R04457, EC 2.5.1.78). Catalysed by 6,7-dimethyl-8-ribityllumazine synthase: ribH (ACSTS3_10995).
  L-Tyrosine <=> Iminoglycine. L-Tyrosine + S-Adenosyl-L-methionine + Reduced acceptor <=> Iminoglycine + 4-Cresol + 5'-Deoxyadenosine + L-Methionine + Acceptor (R10246, EC 4.1.99.19). Catalysed by 2-iminoacetate synthase: thiH (ACSTS3_19370).
  Aminoimidazole ribotide <=> 4-Amino-2-methyl-5-(phosphooxymethyl)pyrimidine. Aminoimidazole ribotide + S-Adenosyl-L-methionine <=> 4-Amino-2-methyl-5-(phosphooxymethyl)pyrimidine + 5'-Deoxyadenosine + L-Methionine + Formate + CO (R03472, EC 4.1.99.17). Catalysed by phosphomethylpyrimidine synthase: thiC (ACSTS3_19335).
  Thiamin monophosphate <=> Thiamin diphosphate. ATP + Thiamin monophosphate <=> ADP + Thiamin diphosphate (R00617, EC 2.7.4.16). Catalysed by thiamine-monophosphate kinase: thiL (ACSTS3_17900).
  1,4-Dihydroxy-2-naphthoate + all-trans-Polyprenyl diphosphate <=> Demethylmenaquinol. all-trans-Polyprenyl diphosphate + 1,4-Dihydroxy-2-naphthoate <=> Demethylmenaquinol + Diphosphate + CO2 (R10757, EC 2.5.1.74). Catalysed by 1,4-dihydroxy-2-naphthoate polyprenyltransferase: menA (ACSTS3_05220).
  L-Aspartate 4-semialdehyde <=> L-Homoserine. L-Homoserine + NAD+ <=> L-Aspartate 4-semialdehyde + NADH + H+ (R01773, EC 1.1.1.3). Catalysed by bifunctional aspartokinase / homoserine dehydrogenase 1: thrA.
  L-Aspartate 4-semialdehyde <=> L-Homoserine. L-Homoserine + NADP+ <=> L-Aspartate 4-semialdehyde + NADPH + H+ (R01775, EC 1.1.1.3). Catalysed by bifunctional aspartokinase / homoserine dehydrogenase 1: thrA.
  L-Homocysteine <=> L-Methionine. 5-Methyltetrahydropteroyltri-L-glutamate + L-Homocysteine <=> Tetrahydropteroyltri-L-glutamate + L-Methionine (R04405, EC 2.1.1.14). Catalysed by 5-methyltetrahydropteroyltriglutamate--homocysteine methyltransferase: metE (ACSTS3_04260).
  N1-(5-Phospho-alpha-D-ribosyl)-5,6-dimethylbenzimidazole <=> alpha-Ribazole. N1-(5-Phospho-alpha-D-ribosyl)-5,6-dimethylbenzimidazole + H2O <=> alpha-Ribazole + Orthophosphate (R04594, EC 3.1.3.73). Catalysed by alpha-ribazole phosphatase: cobC (ACSTS3_08675).
  Phenylacetyl-CoA <=> 2-(1,2-Epoxy-1,2-dihydrophenyl)acetyl-CoA. Phenylacetyl-CoA + Oxygen + NADPH + H+ <=> 2-(1,2-Epoxy-1,2-dihydrophenyl)acetyl-CoA + H2O + NADP+ (R09838, EC 1.14.13.149). Catalysed by ring-1,2-phenylacetyl-CoA epoxidase subunit PaaA: paaA (ACSTS3_22350); ring-1,2-phenylacetyl-CoA epoxidase subunit PaaB: paaB (ACSTS3_22355); ring-1,2-phenylacetyl-CoA epoxidase subunit PaaC: paaC (ACSTS3_22360); ring-1,2-phenylacetyl-CoA epoxidase subunit PaaD: paaD (ACSTS3_22365).
  5-Carboxy-2-pentenoyl-CoA <=> (3S)-3-Hydroxyadipyl-CoA. 5-Carboxy-2-pentenoyl-CoA + H2O <=> (3S)-3-Hydroxyadipyl-CoA (R06942, EC 4.2.1.17). Catalysed by enoyl-CoA hydratase: ACSTS3_05660.
  L-Tryptophan <=> L-Formylkynurenine. L-Tryptophan + Oxygen <=> L-Formylkynurenine (R00678, EC 1.13.11.11). Catalysed by tryptophan 2,3-dioxygenase: ACSTS3_18815.
  3-Hydroxy-L-kynurenine <=> 3-Hydroxyanthranilate. 3-Hydroxy-L-kynurenine + H2O <=> 3-Hydroxyanthranilate + L-Alanine (R02668, EC 3.7.1.3). Catalysed by kynureninase: kynU (ACSTS3_12430).
  (2S,3R)-3-Hydroxybutane-1,2,3-tricarboxylate <=> Succinate. (2S,3R)-3-Hydroxybutane-1,2,3-tricarboxylate <=> Pyruvate + Succinate (R00409, EC 4.1.3.30). Catalysed by isocitrate/methylisocitrate lyase: aceA (ACSTS3_20935).
  N-Acetyl-L-glutamate <=> N-Acetyl-L-glutamate 5-phosphate. ATP + N-Acetyl-L-glutamate <=> ADP + N-Acetyl-L-glutamate 5-phosphate (R02649, EC 2.7.2.8). Catalysed by acetylglutamate kinase: argB (ACSTS3_04030).
  N-Acetyl-L-glutamate 5-phosphate <=> N-Acetyl-L-glutamate 5-semialdehyde. N-Acetyl-L-glutamate 5-semialdehyde + Orthophosphate + NADP+ <=> N-Acetyl-L-glutamate 5-phosphate + NADPH + H+ (R03443, EC 1.2.1.38). Catalysed by N-acetyl-gamma-glutamyl-phosphate reductase: argC (ACSTS3_04010).
  N-(L-Arginino)succinate <=> L-Arginine + Fumarate. N-(L-Arginino)succinate <=> Fumarate + L-Arginine (R01086, EC 4.3.2.1). Catalysed by argininosuccinate lyase: argH (ACSTS3_04040).
  Indoleglycerol phosphate <=> Indole. Indoleglycerol phosphate <=> Indole + D-Glyceraldehyde 3-phosphate (R02340, EC 4.2.1.20). Catalysed by tryptophan synthase alpha chain: trpA.
  Pantetheine 4'-phosphate <=> Dephospho-CoA. ATP + Pantetheine 4'-phosphate <=> Diphosphate + Dephospho-CoA (R03035, EC 2.7.7.3). Catalysed by pantetheine-phosphate adenylyltransferase: coaD (ACSTS3_01670).
  2-Dehydro-3-deoxy-D-arabino-heptonate 7-phosphate <=> 3-Dehydroquinate. 2-Dehydro-3-deoxy-D-arabino-heptonate 7-phosphate <=> 3-Dehydroquinate + Orthophosphate (R03083, EC 4.2.3.4). Catalysed by 3-dehydroquinate synthase: aroB (ACSTS3_06635).
  3-Dehydroquinate <=> 3-Dehydroshikimate. 3-Dehydroquinate <=> 3-Dehydroshikimate + H2O (R03084, EC 4.2.1.10). Catalysed by 3-dehydroquinate dehydratase II: aroQ (ACSTS3_05910).
  Acetyl phosphate <=> Acetyl-CoA. Acetyl-CoA + Orthophosphate <=> CoA + Acetyl phosphate (R00230, EC 2.3.1.8). Catalysed by phosphate acetyltransferase: pta (ACSTS3_04595).
  Acetate <=> Acetyl-CoA. ATP + Acetate + CoA <=> AMP + Diphosphate + Acetyl-CoA (R00235, EC 6.2.1.1). Catalysed by acetyl-CoA synthetase: acs (ACSTS3_04355).
  5,10-Methylenetetrahydrofolate <=> 5-Methyltetrahydrofolate. 5-Methyltetrahydrofolate + NAD+ <=> 5,10-Methylenetetrahydrofolate + NADH + H+ (R07168, EC 1.5.1.54). Catalysed by methylenetetrahydrofolate reductase (NADH): metF (ACSTS3_13150).
  2-Oxo-3-hydroxy-4-phosphobutanoate <=> O-Phospho-4-hydroxy-L-threonine. O-Phospho-4-hydroxy-L-threonine + 2-Oxoglutarate <=> 2-Oxo-3-hydroxy-4-phosphobutanoate + L-Glutamate (R05085, EC 2.6.1.52). Catalysed by phosphoserine aminotransferase: serC (ACSTS3_05190).
  Pyridoxine phosphate <=> Pyridoxal phosphate. Pyridoxine phosphate + Oxygen <=> Hydrogen peroxide + Pyridoxal phosphate (R00278, EC 1.4.3.5). Catalysed by pyridoxamine 5'-phosphate oxidase: pdxH (ACSTS3_05620), pdxH (ACSTS3_20060).
  IMP <=> Inosine. IMP + H2O <=> Inosine + Orthophosphate (R01126, EC 3.1.3.5). Catalysed by 5'/3'-nucleotidase: surE.
  AMP <=> Adenosine. AMP + H2O <=> Adenosine + Orthophosphate (R00183, EC 3.1.3.5). Catalysed by 5'/3'-nucleotidase: surE.
  Inosine <=> Hypoxanthine. Inosine + Orthophosphate <=> Hypoxanthine + alpha-D-Ribose 1-phosphate (R01863, EC 2.4.2.1). Catalysed by purine-nucleoside phosphorylase: deoD.
  L-Glutamine <=> Carbamoyl phosphate. 2 ATP + L-Glutamine + HCO3- + H2O <=> 2 ADP + Orthophosphate + L-Glutamate + Carbamoyl phosphate (R00575, EC 6.3.5.5). Catalysed by carbamoyl-phosphate synthase large subunit: carB (ACSTS3_09165); carbamoyl-phosphate synthase small subunit: carA (ACSTS3_00920).
  Orotate + 5-Phospho-alpha-D-ribose 1-diphosphate <=> Orotidine 5'-phosphate. Orotidine 5'-phosphate + Diphosphate <=> Orotate + 5-Phospho-alpha-D-ribose 1-diphosphate (R01870, EC 2.4.2.10). Catalysed by orotate phosphoribosyltransferase: pyrE (ACSTS3_01615).
  Orotidine 5'-phosphate <=> UMP. Orotidine 5'-phosphate <=> UMP + CO2 (R00965, EC 4.1.1.23). Catalysed by orotidine-5'-phosphate decarboxylase: pyrF (ACSTS3_02000).
  4-Imidazolone-5-propanoate <=> N-Formimino-L-glutamate. 4-Imidazolone-5-propanoate + H2O <=> N-Formimino-L-glutamate (R02288, EC 3.5.2.7). Catalysed by imidazolonepropionase: hutI (ACSTS3_07620).
  N-Formimino-L-glutamate <=> N-Formyl-L-glutamate. N-Formimino-L-glutamate + H2O <=> N-Formyl-L-glutamate + Ammonia (R02286, EC 3.5.3.13). Catalysed by formimidoylglutamate deiminase: hutF (ACSTS3_07640).
  Isocitrate <=> Glyoxylate. Isocitrate <=> Succinate + Glyoxylate (R00479, EC 4.1.3.1). Catalysed by isocitrate/methylisocitrate lyase: aceA.
  L-Serine <=> O-Acetyl-L-serine. L-Serine + Acetyl-CoA <=> O-Acetyl-L-serine + CoA (R00586, EC 2.3.1.30). Catalysed by serine O-acetyltransferase: epsC (ACSTS3_06895), epsC (ACSTS3_09830).
  dUTP <=> dUMP. dUTP + H2O <=> dUMP + Diphosphate (R02100, EC 3.6.1.23). Catalysed by dUTP diphosphatase: dut (ACSTS3_17345).
  dTDP <=> dTTP. ATP + dTDP <=> ADP + dTTP (R02093, EC 2.7.4.6). Catalysed by nucleoside-diphosphate kinase: ACSTS3_11055.
  D-Fructose 6-phosphate <=> D-Glucosamine 6-phosphate. L-Glutamine + D-Fructose 6-phosphate <=> L-Glutamate + D-Glucosamine 6-phosphate (R00768, EC 2.6.1.16). Catalysed by glutamine---fructose-6-phosphate transaminase (isomerizing): glmS (ACSTS3_18995).

The pathway described above: Metabolic pathways - Aquimarina muelleri
KEGG pathway amue01100
